Degradation of aromatic compounds - Enterococcus mundtii
KEGG pathway emu01220
Organism: Enterococcus mundtii (Prokaryotes > Bacteria > Bacilli > Enterococcus)
The steps and any description are KEGG's general ones. This genome's genes are matched to them by orthology.
Class: Pathway map

Reactions:
- Catechol => 2-Hydroxymuconate semialdehyde. Catechol + Oxygen <=> 2-Hydroxymuconate semialdehyde (R00816, EC 1.13.11.2). Catalysed by catechol 2,3-dioxygenase: EMQU_2386.
- 2-Hydroxymuconate <=> gamma-Oxalocrotonate (R03966, EC 5.3.2.6). Catalysed by 4-oxalocrotonate tautomerase: EMQU_0992.
- Acetaldehyde => Acetyl-CoA. Acetaldehyde + CoA + NAD+ <=> Acetyl-CoA + NADH + H+ (R00228, EC 1.2.1.10). Catalysed by acetaldehyde dehydrogenase / alcohol dehydrogenase: EMQU_0224.
- 4-Methylcatechol => 2-Hydroxy-5-methyl-cis,cis-muconic semialdehyde. 4-Methylcatechol + Oxygen <=> 2-Hydroxy-5-methyl-cis,cis-muconic semialdehyde (R05295, EC 1.13.11.2). Catalysed by catechol 2,3-dioxygenase: EMQU_2386.
- 2-Hydroxy-5-methyl-cis,cis-muconate <=> 2-Oxo-5-methyl-cis-muconate (R05389, EC 5.3.2.6). Catalysed by 4-oxalocrotonate tautomerase: EMQU_0992.
- 2,3-Dihydroxytoluene => 2-Hydroxy-6-keto-2,4-heptadienoate. 2,3-Dihydroxytoluene + Oxygen <=> 2-Hydroxy-6-keto-2,4-heptadienoate (R04089, EC 1.13.11.2). Catalysed by catechol 2,3-dioxygenase: EMQU_2386.
- 3-Vinylcatechol => 2-Hydroxy-6-oxoocta-2,4,7-trienoate. 3-Vinylcatechol + Oxygen <=> 2-Hydroxy-6-oxoocta-2,4,7-trienoate (R05404, EC 1.13.11.2). Catalysed by catechol 2,3-dioxygenase: EMQU_2386.
- 1-Hydroxymethylnaphthalene => 1-Naphthaldehyde. 1-Hydroxymethylnaphthalene + NAD+ <=> 1-Naphthaldehyde + NADH + H+ (R06917, EC 1.1.1.1). Catalysed by S-(hydroxymethyl)glutathione dehydrogenase / alcohol dehydrogenase: fdh (EMQU_0315), EMQU_0525; acetaldehyde dehydrogenase / alcohol dehydrogenase: EMQU_0224.
- (2-Naphthyl)methanol => 2-Naphthaldehyde. (2-Naphthyl)methanol + NAD+ <=> 2-Naphthaldehyde + NADH + H+ (R06927, EC 1.1.1.1). Catalysed by S-(hydroxymethyl)glutathione dehydrogenase / alcohol dehydrogenase: fdh, EMQU_0525; acetaldehyde dehydrogenase / alcohol dehydrogenase: EMQU_0224.
